# Cardiolipin Biosynthesis CL(14:1(11Z)/15:0/16:1(9Z)/25:0) (PW009766)

Organism: Saccharomyces cerevisiae S288C
Source: YMDB

## Reactions of these enzymes among the pathway's metabolites
1. PA(14:1(11Z)/15:0) + Hydrogen Ion + Cytidine triphosphate => Pyrophosphate + CDP-DG(14:1(11Z)/15:0); enzyme: Phosphatidate cytidylyltransferase (CDS1), Phosphatidate cytidylyltransferase, mitochondrial (TAM41)
2. CDP-DG(14:1(11Z)/15:0) + Glycerol 3-phosphate => PGP(16:0/16:0) + Hydrogen Ion + Cytidine monophosphate; enzyme: CDP-diacylglycerol--glycerol-3-phosphate 3-phosphatidyltransferase (PGS1)
3. PGP(16:0/16:0) + water => phosphate + PG(16:0/16:0); enzyme: Phosphatidylglycerophosphatase GEP4, mitochondrial (GEP4)
4. PG(16:0/16:0) + CDP-DG(16:1(9Z)/25:0) => Cytidine monophosphate + Hydrogen Ion + CL(14:1(11Z)/15:0/16:1(9Z)/25:0); enzyme: Cardiolipin synthase (CRD1)
5. CL(14:1(11Z)/15:0/16:1(9Z)/25:0) => 1-MLCL(0:0/16:0/16:0/16:0); enzyme: Cld1p (N1P9W4)
6. 2-MLCL(16:0/16:0/16:0/0:0) => CL(14:1(11Z)/15:0/16:1(9Z)/25:0); enzyme: Taz1p (N1NWI7)

## Proteins
Probable 1-acyl-sn-glycerol-3-phosphate acyltransferase (SLC1, YDL052C, P33333); Glycerol-3-phosphate O-acyltransferase 1 (GPT1, YBL011W, P32784); Glycerol-3-phosphate O-acyltransferase 2 (GPT2, YKR067W, P36148); Lysophospholipid acyltransferase (ALE1, YOR175C, Q08548); CDP-diacylglycerol--glycerol-3-phosphate 3-phosphatidyltransferase (PGS1, YCL004W, P25578); Phosphatidate cytidylyltransferase (CDS1, YBR029C, P38221); Cardiolipin synthase (CRD1, YDL142C, Q07560); Lipase 5 (TGL5, YOR081C, Q12043); Lipase 4 (TGL4, YKR089C, P36165); Phosphatidylglycerophosphatase GEP4, mitochondrial (GEP4, YHR100C, P38812); Taz1p (N1NWI7); Cld1p (N1P9W4); Mitochondrial distribution and morphology protein 35 (MDM35, YKL053C-A, O60200); Mitochondrial distribution and morphology protein 10 (MDM10, YAL010C, P18409); Maintenance of mitochondrial morphology protein 1 (MMM1, YLL006W, P41800); Mitochondrial distribution and morphology protein 34 (MDM34, YGL219C, P53083); Phosphatidate cytidylyltransferase, mitochondrial (TAM41, YGR046W, P53230); Protein UPS1, mitochondrial (UPS1, YLR193C, Q05776); Lysophosphatidic acid:oleoyl-CoA acyltransferase 1 (LOA1, YPR139C, Q06508); Mitochondrial distribution and morphology protein 12 (MDM12, YOL009C, Q92328)

## Metabolites
Coenzyme A; Glycerol 3-phosphate; Pyrophosphate; LPA(16:0/0:0); Cytidine triphosphate; Palmityl-CoA; Dihydroxyacetone phosphate; Cytidine monophosphate; NADPH; NADP; hexadec-2-enoyl-CoA; palmitoyl-CoA; hydron; water; phosphate; PA(16:0/16:1(9Z)); CL(14:1(11Z)/15:0/16:1(9Z)/25:0); 1-MLCL(0:0/16:0/16:0/16:0); 2-MLCL(16:0/16:0/16:0/0:0); CDP-DG(14:1(11Z)/15:0); CDP-DG(16:1(9Z)/25:0); PA(14:1(11Z)/15:0); PGP(16:0/16:0); PG(16:0/16:0); Glycerone phosphate